One subsystem of 1391726.3 (emmamglass/PATHGENN), a genome-scale metabolic model of Helicobacter pylori 26695-1: 10 reactions and 9 genes.
The model file names no subsystems; reactions are grouped by the subsystem or pathway that their identifiers have in BiGG, VMH, KEGG or MetaCyc, so a group may be only a fragment of its pathway.
The model names genes by KEGG entries, such as heo:C694_01795. These are probably homologs, not this organism's own genes.

- Pyruvate + H+ + Glyceraldehyde3-phosphate => CO2 + 1-deoxy-D-xylulose5-phosphate in the cytosol. 1-Deoxy-D-Xylulose-5-Phosphate Synthase (EC 2.2.1.7), encoded by heo:C694_01795.
- Toxopyrimidine + ATP <=> ADP + H+ + 4-Amino-5-phosphomethyl-2-methylpyrimidine in the cytosol. Hydroxymethylpyrimidine Kinase (Phosphorylating) (EC 2.7.1.49), encoded by heo:C694_04325.
- 4-Amino-5-phosphomethyl-2-methylpyrimidine + ATP <=> ADP + 4-Amino-2-methyl-5-diphosphomethylpyrimidine in the cytosol. Hydroxymethylpyrimidine Phosphokinase (EC 2.7.4.7), encoded by heo:C694_04325.
- 4-Methyl-5--2-phosphoethyl-thiazole + 4-Amino-2-methyl-5-diphosphomethylpyrimidine + H+ <=> PPi + Thiamine phosphate in the cytosol. Tmp-Ppase (EC 2.5.1.3), encoded by hpy:HP0843.
- Thiamine phosphate + H2O => Thiamin + Phosphate + H+ in the cytosol. Rxnqt-4191.D (EC 3.1.3.-, 3.1.3.100, 3.1.3.2), encoded by far:ABE41_002295 or psuu:Psuf_007680.
- ATP + Thiamin <=> AMP + TPP + H+ in the cytosol. Thiamine Pyrophosphokinase (EC 2.7.6.2), encoded by hpy:HP1291.
- TPP + H2O <=> Phosphate + H+ + Thiamine phosphate in the cytosol. Thiamin Diphosphate Phosphohydrolase (EC 3.6.1.15), encoded by far:ABE41_002295 or psuu:Psuf_007680.
- ATP + Thiamine phosphate => ADP + TPP in the cytosol. ATP:thiamin-phosphate phosphotransferase (EC 2.7.4.16), encoded by vpr:Vpar_1042.
- 4-Methyl-5--2-hydroxyethyl-thiazole + ATP <=> ADP + H+ + 4-Methyl-5--2-phosphoethyl-thiazole in the cytosol. Hydroxyethylthiazole Kinase (EC 2.7.1.50), encoded by hpy:HP0845.
- Toxopyrimidine + 4-Methyl-5--2-hydroxyethyl-thiazole => H2O + Thiamin in the cytosol. Thiamin Hydrolase (EC 3.5.99.2), encoded by hpy:HP1287.

Genes: far:ABE41_002295, psuu:Psuf_007680, heo:C694_01795, hpy:HP0843, heo:C694_04325, vpr:Vpar_1042, hpy:HP0845, hpy:HP1287, hpy:HP1291

Subsystem: Thiamine metabolism